A KEGG organism pathway
Organism: Staphylococcus aureus 502A (Prokaryotes > Bacteria > Bacilli > Staphylococcus)
The steps and any description are KEGG's general ones. This genome's genes are matched to them by orthology.

## Reaction sequence 1
1) Pyruvate => (S)-2-Acetolactate. (S)-2-Acetolactate + CO2 <=> 2 Pyruvate (R00226, EC 2.2.1.6). Catalysed by acetolactate synthase I/II/III large subunit: CH52_07915, CH52_08725; acetolactate synthase I/III small subunit: CH52_08720.
2) (S)-2-Acetolactate <=> 3-Hydroxy-3-methyl-2-oxobutanoic acid (R05071, EC 1.1.1.86). Catalysed by ketol-acid reductoisomerase: CH52_08715.
3) 3-Hydroxy-3-methyl-2-oxobutanoic acid => (R)-2,3-Dihydroxy-3-methylbutanoate. (R)-2,3-Dihydroxy-3-methylbutanoate + NADP+ <=> 3-Hydroxy-3-methyl-2-oxobutanoic acid + NADPH + H+ (R04440, EC 1.1.1.86). Catalysed by ketol-acid reductoisomerase: CH52_08715.
* Alternative to steps 2-3: (S)-2-Acetolactate => (R)-2,3-Dihydroxy-3-methylbutanoate. (R)-2,3-Dihydroxy-3-methylbutanoate + NADP+ <=> (S)-2-Acetolactate + NADPH + H+ (R04439, EC 1.1.1.86). Catalysed by ketol-acid reductoisomerase: CH52_08715.
4) (R)-2,3-Dihydroxy-3-methylbutanoate => 3-Methyl-2-oxobutanoic acid. (R)-2,3-Dihydroxy-3-methylbutanoate <=> 3-Methyl-2-oxobutanoic acid + H2O (R04441, EC 4.2.1.9). Catalysed by dihydroxy-acid dehydratase: CH52_08730.
5) 3-Methyl-2-oxobutanoic acid <=> L-Valine. L-Valine + 2-Oxoglutarate <=> 3-Methyl-2-oxobutanoic acid + L-Glutamate (R01214, EC 2.6.1.42). Catalysed by branched-chain amino acid aminotransferase: CH52_02985.
6) New starting compound: 2-Oxobutanoate => (S)-2-Aceto-2-hydroxybutanoate. Pyruvate + 2-Oxobutanoate <=> (S)-2-Aceto-2-hydroxybutanoate + CO2 (R08648, EC 2.2.1.6). Catalysed by acetolactate synthase I/II/III large subunit: CH52_07915, CH52_08725; acetolactate synthase I/III small subunit: CH52_08720.
7) (S)-2-Aceto-2-hydroxybutanoate <=> (R)-3-Hydroxy-3-methyl-2-oxopentanoate (R05069, EC 1.1.1.86). Catalysed by ketol-acid reductoisomerase: CH52_08715.
8) (R)-3-Hydroxy-3-methyl-2-oxopentanoate => (R)-2,3-Dihydroxy-3-methylpentanoate. (R)-2,3-Dihydroxy-3-methylpentanoate + NADP+ <=> (R)-3-Hydroxy-3-methyl-2-oxopentanoate + NADPH + H+ (R05068, EC 1.1.1.86). Catalysed by ketol-acid reductoisomerase: CH52_08715.
9) (R)-2,3-Dihydroxy-3-methylpentanoate => (S)-3-Methyl-2-oxopentanoic acid. (R)-2,3-Dihydroxy-3-methylpentanoate <=> (S)-3-Methyl-2-oxopentanoic acid + H2O (R05070, EC 4.2.1.9). Catalysed by dihydroxy-acid dehydratase: CH52_08730.
10) (S)-3-Methyl-2-oxopentanoic acid <=> L-Isoleucine. L-Isoleucine + 2-Oxoglutarate <=> (S)-3-Methyl-2-oxopentanoic acid + L-Glutamate (R02199, EC 2.6.1.42). Catalysed by branched-chain amino acid aminotransferase: CH52_02985.

## Reaction sequence 2 (genes listed for only part of it)
1) L-Aspartate => 4-Phospho-L-aspartate. ATP + L-Aspartate <=> ADP + 4-Phospho-L-aspartate (R00480, EC 2.7.2.4). Catalysed by aspartate kinase: CH52_12100, CH52_12430.
2) 4-Phospho-L-aspartate => L-Aspartate 4-semialdehyde. L-Aspartate 4-semialdehyde + Orthophosphate + NADP+ <=> 4-Phospho-L-aspartate + NADPH + H+ (R02291, EC 1.2.1.11). Catalysed by aspartate-semialdehyde dehydrogenase: CH52_12095.
3) L-Aspartate 4-semialdehyde => L-Homoserine. L-Homoserine + NAD+ <=> L-Aspartate 4-semialdehyde + NADH + H+ (R01773, EC 1.1.1.3). Catalysed by homoserine dehydrogenase: CH52_12425. Alternatively: L-Homoserine + NADP+ <=> L-Aspartate 4-semialdehyde + NADPH + H+ (R01775, EC 1.1.1.3). Catalysed by homoserine dehydrogenase: CH52_12425.
4) L-Homoserine => O-Succinyl-L-homoserine. Succinyl-CoA + L-Homoserine <=> CoA + O-Succinyl-L-homoserine (R01777, EC 2.3.1.46). Catalysed by homoserine O-acetyltransferase/O-succinyltransferase: CH52_05390.
5) O-Succinyl-L-homoserine => L-Cystathionine. O-Succinyl-L-homoserine + L-Cysteine <=> L-Cystathionine + Succinate (R03260, EC 2.5.1.48). Catalysed by cystathionine gamma-synthase: CH52_03930.
6) From the product of step 3: L-Homoserine => O-Phospho-L-homoserine. ATP + L-Homoserine <=> ADP + O-Phospho-L-homoserine (R01771, EC 2.7.1.39). Catalysed by homoserine kinase: CH52_12415.
7) O-Phospho-L-homoserine => L-Cystathionine. Reaction R13363. No gene is listed for this step.
8) L-Cystathionine => L-Homocysteine. L-Cystathionine + H2O <=> L-Homocysteine + Ammonia + Pyruvate (R01286, EC 4.4.1.13). Catalysed by cysteine-S-conjugate beta-lyase: CH52_03935.
9) L-Homocysteine => L-Methionine. 5-Methyltetrahydrofolate + L-Homocysteine <=> Tetrahydrofolate + L-Methionine (R00946, EC 2.1.1.13). Catalysed by methionine synthase / methylenetetrahydrofolate reductase (NADH): CH52_03940. Alternatively: 5-Methyltetrahydropteroyltri-L-glutamate + L-Homocysteine <=> Tetrahydropteroyltri-L-glutamate + L-Methionine (R04405, EC 2.1.1.14). Catalysed by 5-methyltetrahydropteroyltriglutamate--homocysteine methyltransferase: CH52_03945.

## Reaction sequence 3
1) Phosphoenolpyruvate + D-Erythrose 4-phosphate => 2-Dehydro-3-deoxy-D-arabino-heptonate 7-phosphate. Phosphoenolpyruvate + D-Erythrose 4-phosphate + H2O <=> 2-Dehydro-3-deoxy-D-arabino-heptonate 7-phosphate + Orthophosphate (R01826, EC 2.5.1.54). Catalysed by 3-deoxy-7-phosphoheptulonate synthase / chorismate mutase: CH52_10420.
2) 2-Dehydro-3-deoxy-D-arabino-heptonate 7-phosphate => 3-Dehydroquinate. 2-Dehydro-3-deoxy-D-arabino-heptonate 7-phosphate <=> 3-Dehydroquinate + Orthophosphate (R03083, EC 4.2.3.4). Catalysed by 3-dehydroquinate synthase: CH52_11745.
3) 3-Dehydroquinate => 3-Dehydroshikimate. 3-Dehydroquinate <=> 3-Dehydroshikimate + H2O (R03084, EC 4.2.1.10). Catalysed by 3-dehydroquinate dehydratase I: CH52_01740.
4) 3-Dehydroshikimate => Shikimate. Shikimate + NADP+ <=> 3-Dehydroshikimate + NADPH + H+ (R02413, EC 1.1.1.25). Catalysed by shikimate dehydrogenase: CH52_11085.
5) Shikimate => Shikimate 3-phosphate. ATP + Shikimate <=> ADP + Shikimate 3-phosphate (R02412, EC 2.7.1.71). Catalysed by shikimate kinase: CH52_11380.
6) Shikimate 3-phosphate => 5-O-(1-Carboxyvinyl)-3-phosphoshikimate. Phosphoenolpyruvate + Shikimate 3-phosphate <=> Orthophosphate + 5-O-(1-Carboxyvinyl)-3-phosphoshikimate (R03460, EC 2.5.1.19). Catalysed by 3-phosphoshikimate 1-carboxyvinyltransferase: CH52_11750.
7) 5-O-(1-Carboxyvinyl)-3-phosphoshikimate => Chorismate. 5-O-(1-Carboxyvinyl)-3-phosphoshikimate <=> Chorismate + Orthophosphate (R01714, EC 4.2.3.5). Catalysed by chorismate synthase: CH52_11740.

## Reaction sequence 4
1) Glycerone phosphate <=> D-Glyceraldehyde 3-phosphate. D-Glyceraldehyde 3-phosphate <=> Glycerone phosphate (R01015, EC 5.3.1.1). Catalysed by triosephosphate isomerase (TIM): tpiA (CH52_01885).
2) D-Glyceraldehyde 3-phosphate <=> 3-Phospho-D-glyceroyl phosphate. D-Glyceraldehyde 3-phosphate + Orthophosphate + NAD+ <=> 3-Phospho-D-glyceroyl phosphate + NADH + H+ (R01061, EC 1.2.1.12, 1.2.1.59). Catalysed by glyceraldehyde 3-phosphate dehydrogenase (phosphorylating): CH52_01895; glyceraldehyde-3-phosphate dehydrogenase (NAD(P)+) (phosphorylating): CH52_10670. Alternatively: D-Glyceraldehyde 3-phosphate + Orthophosphate + NADP+ <=> 3-Phospho-D-glyceroyl phosphate + NADPH + H+ (R01063, EC 1.2.1.59). Catalysed by glyceraldehyde-3-phosphate dehydrogenase (NAD(P)+) (phosphorylating): CH52_10670.
3) 3-Phospho-D-glyceroyl phosphate <=> 3-Phospho-D-glycerate. ATP + 3-Phospho-D-glycerate <=> ADP + 3-Phospho-D-glyceroyl phosphate (R01512, EC 2.7.2.3). Catalysed by phosphoglycerate kinase: CH52_01890.
4) 3-Phospho-D-glycerate <=> 2-Phospho-D-glycerate. 2-Phospho-D-glycerate <=> 3-Phospho-D-glycerate (R01518, EC 5.4.2.11, 5.4.2.12). Catalysed by 2,3-bisphosphoglycerate-dependent phosphoglycerate mutase: CH52_03840, gpmA (CH52_06900); 2,3-bisphosphoglycerate-independent phosphoglycerate mutase: CH52_01880.
5) 2-Phospho-D-glycerate <=> Phosphoenolpyruvate. 2-Phospho-D-glycerate <=> Phosphoenolpyruvate + H2O (R00658, EC 4.2.1.11). Catalysed by enolase 1/2/3: eno (CH52_01875).
6) Phosphoenolpyruvate => Pyruvate. ATP + Pyruvate <=> ADP + Phosphoenolpyruvate (R00200, EC 2.7.1.40). Catalysed by pyruvate kinase: CH52_10620.

## Reaction sequence 5
1) Chorismate => Anthranilate. Chorismate + Ammonia <=> Anthranilate + Pyruvate + H2O (R00985, EC 4.1.3.27). Catalysed by anthranilate synthase component I: CH52_12230; anthranilate synthase component II: CH52_12225. Alternatively: Chorismate + L-Glutamine <=> Anthranilate + Pyruvate + L-Glutamate (R00986, EC 4.1.3.27). Catalysed by anthranilate synthase component I: CH52_12230; anthranilate synthase component II: CH52_12225.
2) Anthranilate => N-(5-Phospho-D-ribosyl)anthranilate. N-(5-Phospho-D-ribosyl)anthranilate + Diphosphate <=> Anthranilate + 5-Phospho-alpha-D-ribose 1-diphosphate (R01073, EC 2.4.2.18). Catalysed by anthranilate phosphoribosyltransferase: CH52_12220.
3) N-(5-Phospho-D-ribosyl)anthranilate <=> 1-(2-Carboxyphenylamino)-1-deoxy-D-ribulose 5-phosphate (R03509, EC 5.3.1.24). Catalysed by phosphoribosylanthranilate isomerase: CH52_12210.
4) 1-(2-Carboxyphenylamino)-1-deoxy-D-ribulose 5-phosphate => Indoleglycerol phosphate. 1-(2-Carboxyphenylamino)-1-deoxy-D-ribulose 5-phosphate <=> Indoleglycerol phosphate + CO2 + H2O (R03508, EC 4.1.1.48). Catalysed by indole-3-glycerol phosphate synthase: CH52_12215.
5) Indoleglycerol phosphate => L-Tryptophan. L-Serine + Indoleglycerol phosphate <=> L-Tryptophan + D-Glyceraldehyde 3-phosphate + H2O (R02722, EC 4.2.1.20). Catalysed by tryptophan synthase alpha chain: CH52_12200; tryptophan synthase beta chain: CH52_12205.

## Reaction sequence 6
1) D-Fructose 6-phosphate + D-Glyceraldehyde 3-phosphate <=> D-Erythrose 4-phosphate + D-Xylulose 5-phosphate (R01067, EC 2.2.1.1). Catalysed by transketolase: CH52_12350.
2) D-Erythrose 4-phosphate + D-Fructose 6-phosphate <=> Sedoheptulose 7-phosphate + D-Glyceraldehyde 3-phosphate. Sedoheptulose 7-phosphate + D-Glyceraldehyde 3-phosphate <=> D-Erythrose 4-phosphate + D-Fructose 6-phosphate (R08575, EC 2.2.1.2). Catalysed by transaldolase: CH52_10210.
3) Sedoheptulose 7-phosphate + D-Glyceraldehyde 3-phosphate <=> D-Ribose 5-phosphate + D-Xylulose 5-phosphate (R01641, EC 2.2.1.1). Catalysed by transketolase: CH52_12350.
4) D-Xylulose 5-phosphate <=> D-Ribulose 5-phosphate. D-Ribulose 5-phosphate <=> D-Xylulose 5-phosphate (R01529, EC 5.1.3.1). Catalysed by ribulose-phosphate 3-epimerase: CH52_12975.
5) D-Ribulose 5-phosphate <=> D-Ribose 5-phosphate. D-Ribose 5-phosphate <=> D-Ribulose 5-phosphate (R01056, EC 5.3.1.6). Catalysed by ribose 5-phosphate isomerase A: CH52_07290.

## Reaction sequence 7
1) D-Ribulose 5-phosphate + Formaldehyde <=> D-arabino-Hex-3-ulose 6-phosphate (R05338, EC 4.1.2.43). Catalysed by 3-hexulose-6-phosphate synthase: CH52_02905.
2) D-arabino-Hex-3-ulose 6-phosphate <=> D-Fructose 6-phosphate (R05339, EC 5.3.1.27). Catalysed by 6-phospho-3-hexuloisomerase: CH52_02900.
3) D-Fructose 6-phosphate <=> D-Fructose 1,6-bisphosphate. ATP + D-Fructose 6-phosphate <=> ADP + D-Fructose 1,6-bisphosphate (R00756, EC 2.7.1.11). Catalysed by 6-phosphofructokinase 1: CH52_10615.
4) D-Fructose 1,6-bisphosphate <=> D-Glyceraldehyde 3-phosphate. D-Fructose 1,6-bisphosphate <=> Glycerone phosphate + D-Glyceraldehyde 3-phosphate (R01068, EC 4.1.2.13). Catalysed by fructose-bisphosphate aldolase, class I: CH52_05975; fructose-bisphosphate aldolase, class II: CH52_08335.

## Reaction sequence 8
1) Oxaloacetate + Acetyl-CoA => Citrate. Citrate + CoA <=> Acetyl-CoA + H2O + Oxaloacetate (R00351, EC 2.3.3.5). Catalysed by 2-methylcitrate synthase: CH52_10630.
2) Citrate => Isocitrate. Citrate <=> cis-Aconitate + H2O (R01325, EC 4.2.1.3). Catalysed by aconitate hydratase A / 2-methylisocitrate dehydratase: CH52_12315. Then: Isocitrate <=> cis-Aconitate + H2O (R01900, EC 4.2.1.3). Catalysed by aconitate hydratase A / 2-methylisocitrate dehydratase: CH52_12315. Alternatively: Citrate <=> Isocitrate (R01324, EC 4.2.1.3). Catalysed by aconitate hydratase A / 2-methylisocitrate dehydratase: CH52_12315.
3) Isocitrate => 2-Oxoglutarate. Isocitrate + NADP+ <=> Oxalosuccinate + NADPH + H+ (R01899, EC 1.1.1.42). Catalysed by isocitrate dehydrogenase: CH52_10635. Then: Oxalosuccinate <=> 2-Oxoglutarate + CO2 (R00268, EC 1.1.1.42). Catalysed by isocitrate dehydrogenase: CH52_10635. Alternatively: Isocitrate + NADP+ <=> 2-Oxoglutarate + CO2 + NADPH + H+ (R00267, EC 1.1.1.42). Catalysed by isocitrate dehydrogenase: CH52_10635.

## Reaction sequence 9
1) Carbamoyl phosphate + L-Ornithine => L-Citrulline. Carbamoyl phosphate + L-Ornithine <=> Orthophosphate + L-Citrulline (R01398, EC 2.1.3.3). Catalysed by ornithine carbamoyltransferase: CH52_05835, CH52_13255.
2) L-Citrulline + L-Aspartate => N-(L-Arginino)succinate. ATP + L-Citrulline + L-Aspartate <=> AMP + Diphosphate + N-(L-Arginino)succinate (R01954, EC 6.3.4.5). Catalysed by argininosuccinate synthase: CH52_01070.
3) N-(L-Arginino)succinate => L-Arginine + Fumarate. N-(L-Arginino)succinate <=> Fumarate + L-Arginine (R01086, EC 4.3.2.1). Catalysed by argininosuccinate lyase: CH52_01075.

## Reaction sequence 10
1) L-Serine => O-Acetyl-L-serine. L-Serine + Acetyl-CoA <=> O-Acetyl-L-serine + CoA (R00586, EC 2.3.1.30). Catalysed by serine O-acetyltransferase: CH52_03110.
2) O-Acetyl-L-serine + Hydrogen sulfide => L-Cysteine. O-Acetyl-L-serine + Hydrogen sulfide <=> L-Cysteine + Acetate (R00897, EC 2.5.1.47). Catalysed by cysteine synthase: CH52_03270.

## Reaction sequence 11 (genes listed for only part of it)
1) L-Aspartate => 4-Phospho-L-aspartate. Reaction R00480 (CH52_12100, CH52_12430), as in step 1 of reaction sequence 2.
2) 4-Phospho-L-aspartate => L-Aspartate 4-semialdehyde. Reaction R02291 (CH52_12095), as in step 2 of reaction sequence 2.
3) L-Aspartate 4-semialdehyde => (2S,4S)-4-Hydroxy-2,3,4,5-tetrahydrodipicolinate. L-Aspartate 4-semialdehyde + Pyruvate <=> (2S,4S)-4-Hydroxy-2,3,4,5-tetrahydrodipicolinate + H2O (R10147, EC 4.3.3.7). Catalysed by 4-hydroxy-tetrahydrodipicolinate synthase: CH52_12090.
4) (2S,4S)-4-Hydroxy-2,3,4,5-tetrahydrodipicolinate => 2,3,4,5-Tetrahydrodipicolinate. 2,3,4,5-Tetrahydrodipicolinate + NAD+ + H2O <=> (2S,4S)-4-Hydroxy-2,3,4,5-tetrahydrodipicolinate + NADH + H+ (R04198, EC 1.17.1.8). Catalysed by 4-hydroxy-tetrahydrodipicolinate reductase: CH52_12085. Alternatively: 2,3,4,5-Tetrahydrodipicolinate + NADP+ + H2O <=> (2S,4S)-4-Hydroxy-2,3,4,5-tetrahydrodipicolinate + NADPH + H+ (R04199, EC 1.17.1.8). Catalysed by 4-hydroxy-tetrahydrodipicolinate reductase: CH52_12085.
5) 2,3,4,5-Tetrahydrodipicolinate => N-Acetyl-L-2-amino-6-oxopimelate. 2,3,4,5-Tetrahydrodipicolinate + Acetyl-CoA + H2O <=> N-Acetyl-L-2-amino-6-oxopimelate + CoA (R04364, EC 2.3.1.89). Catalysed by tetrahydrodipicolinate N-acetyltransferase: CH52_12080.
6) N-Acetyl-L-2-amino-6-oxopimelate => N6-Acetyl-LL-2,6-diaminoheptanedioate. N6-Acetyl-LL-2,6-diaminoheptanedioate + 2-Oxoglutarate <=> N-Acetyl-L-2-amino-6-oxopimelate + L-Glutamate (R04467, EC 2.6.1.-). Catalysed by aminotransferase: CH52_00635.
7) N6-Acetyl-LL-2,6-diaminoheptanedioate => LL-2,6-Diaminoheptanedioate. Reaction R02733. No gene is listed for this step.
8) LL-2,6-Diaminoheptanedioate => meso-2,6-Diaminoheptanedioate. Reaction R02735. No gene is listed for this step.
9) meso-2,6-Diaminoheptanedioate => L-Lysine. meso-2,6-Diaminoheptanedioate <=> L-Lysine + CO2 (R00451, EC 4.1.1.20). Catalysed by diaminopimelate decarboxylase: CH52_12065.

## Reaction sequence 12 (genes listed for only part of it)
1) 5-Phospho-alpha-D-ribose 1-diphosphate => 1-(5-Phospho-D-ribosyl)-ATP. 1-(5-Phospho-D-ribosyl)-ATP + Diphosphate <=> ATP + 5-Phospho-alpha-D-ribose 1-diphosphate (R01071, EC 2.4.2.17). Catalysed by ATP phosphoribosyltransferase: hisG (CH52_05615).
2) 1-(5-Phospho-D-ribosyl)-ATP => Phosphoribosyl-AMP. 1-(5-Phospho-D-ribosyl)-ATP + H2O <=> Phosphoribosyl-AMP + Diphosphate (R04035, EC 3.6.1.31). Catalysed by phosphoribosyl-AMP cyclohydrolase / phosphoribosyl-ATP pyrophosphohydrolase: CH52_05650.
3) Phosphoribosyl-AMP => 5-(5-Phospho-D-ribosylaminoformimino)-1-(5-phosphoribosyl)-imidazole-4-carboxamide. Phosphoribosyl-AMP + H2O <=> 5-(5-Phospho-D-ribosylaminoformimino)-1-(5-phosphoribosyl)-imidazole-4-carboxamide (R04037, EC 3.5.4.19). Catalysed by phosphoribosyl-AMP cyclohydrolase / phosphoribosyl-ATP pyrophosphohydrolase: CH52_05650.
4) 5-(5-Phospho-D-ribosylaminoformimino)-1-(5-phosphoribosyl)-imidazole-4-carboxamide <=> N-(5'-Phospho-D-1'-ribulosylformimino)-5-amino-1-(5''-phospho-D-ribosyl)-4-imidazolecarboxamide (R04640, EC 5.3.1.16). Catalysed by phosphoribosylformimino-5-aminoimidazole carboxamide ribotide isomerase: CH52_05640.
5) N-(5'-Phospho-D-1'-ribulosylformimino)-5-amino-1-(5''-phospho-D-ribosyl)-4-imidazolecarboxamide => D-erythro-1-(Imidazol-4-yl)glycerol 3-phosphate. N-(5'-Phospho-D-1'-ribulosylformimino)-5-amino-1-(5''-phospho-D-ribosyl)-4-imidazolecarboxamide + L-Glutamine <=> D-erythro-1-(Imidazol-4-yl)glycerol 3-phosphate + 1-(5'-Phosphoribosyl)-5-amino-4-imidazolecarboxamide + L-Glutamate (R04558, EC 4.3.2.10). Catalysed by imidazole glycerol-phosphate synthase subunit HisF: CH52_05645; imidazole glycerol-phosphate synthase subunit HisH: hisH (CH52_05635).
6) D-erythro-1-(Imidazol-4-yl)glycerol 3-phosphate => 3-(Imidazol-4-yl)-2-oxopropyl phosphate. D-erythro-1-(Imidazol-4-yl)glycerol 3-phosphate <=> 3-(Imidazol-4-yl)-2-oxopropyl phosphate + H2O (R03457, EC 4.2.1.19). Catalysed by imidazoleglycerol-phosphate dehydratase: CH52_05630.
7) 3-(Imidazol-4-yl)-2-oxopropyl phosphate => L-Histidinol phosphate. L-Histidinol phosphate + 2-Oxoglutarate <=> 3-(Imidazol-4-yl)-2-oxopropyl phosphate + L-Glutamate (R03243, EC 2.6.1.9). Catalysed by histidinol-phosphate aminotransferase: CH52_02150, CH52_05625.
8) L-Histidinol phosphate => L-Histidinol. Reaction R03013. No gene is listed for this step.
9) L-Histidinol => L-Histidinal. L-Histidinol + NAD+ <=> L-Histidinal + NADH + H+ (R03012, EC 1.1.1.23). Catalysed by histidinol dehydrogenase: CH52_05620.
10) L-Histidinal => L-Histidine. L-Histidinal + H2O + NAD+ <=> L-Histidine + NADH + H+ (R01163, EC 1.1.1.23). Catalysed by histidinol dehydrogenase: CH52_05620.

## Reaction sequence 13 (genes listed for only part of it)
1) L-Methionine => S-Adenosyl-L-methionine. Orthophosphate + Diphosphate + S-Adenosyl-L-methionine <=> ATP + L-Methionine + H2O (R00177, EC 2.5.1.6). Catalysed by S-adenosylmethionine synthetase: CH52_10170.
2) S-Adenosyl-L-methionine => S-Adenosyl-L-homocysteine. Reaction R10404. No gene is listed for this step.
3) S-Adenosyl-L-homocysteine => S-Ribosyl-L-homocysteine. S-Adenosyl-L-homocysteine + H2O <=> S-Ribosyl-L-homocysteine + Adenine (R00194, EC 3.2.2.9). Catalysed by adenosylhomocysteine nucleosidase: CH52_11070.
4) S-Ribosyl-L-homocysteine => L-Homocysteine. S-Ribosyl-L-homocysteine <=> (S)-4,5-Dihydroxypentane-2,3-dione + L-Homocysteine (R01291, EC 4.4.1.21). Catalysed by S-ribosylhomocysteine lyase: CH52_08290.
5) L-Homocysteine => L-Cystathionine. O-Acetyl-L-serine + L-Homocysteine <=> L-Cystathionine + Acetate (R10305, EC 2.5.1.134). Catalysed by cystathionine beta-synthase (O-acetyl-L-serine): CH52_03555.
6) L-Cystathionine => L-Cysteine. L-Cystathionine + H2O <=> L-Cysteine + Ammonia + 2-Oxobutanoate (R01001, EC 4.4.1.1). Catalysed by cystathionine gamma-lyase / homocysteine desulfhydrase: CH52_03550.

## Reaction sequence 14 (genes listed for only part of it)
1) L-Glutamate => N-Acetyl-L-glutamate. Acetyl-CoA + L-Glutamate <=> CoA + N-Acetyl-L-glutamate (R00259, EC 2.3.1.1). Catalysed by glutamate N-acetyltransferase / amino-acid N-acetyltransferase: CH52_04810.
2) N-Acetyl-L-glutamate => N-Acetyl-L-glutamate 5-phosphate. ATP + N-Acetyl-L-glutamate <=> ADP + N-Acetyl-L-glutamate 5-phosphate (R02649, EC 2.7.2.8). Catalysed by acetylglutamate kinase: CH52_04815.
3) N-Acetyl-L-glutamate 5-phosphate => N-Acetyl-L-glutamate 5-semialdehyde. N-Acetyl-L-glutamate 5-semialdehyde + Orthophosphate + NADP+ <=> N-Acetyl-L-glutamate 5-phosphate + NADPH + H+ (R03443, EC 1.2.1.38). Catalysed by N-acetyl-gamma-glutamyl-phosphate reductase: argC (CH52_04805).
4) N-Acetyl-L-glutamate 5-semialdehyde => N-Acetylornithine. Reaction R02283. No gene is listed for this step.
5) N-Acetylornithine => L-Ornithine. N-Acetylornithine + L-Glutamate <=> L-Ornithine + N-Acetyl-L-glutamate (R02282, EC 2.3.1.35). Catalysed by glutamate N-acetyltransferase / amino-acid N-acetyltransferase: CH52_04810.

## Reaction sequence 15
1) Chorismate <=> Prephenate (R01715, EC 5.4.99.5). Catalysed by chorismate mutase: CH52_10850; 3-deoxy-7-phosphoheptulonate synthase / chorismate mutase: CH52_10420.
2) Prephenate => Phenylpyruvate. Prephenate <=> Phenylpyruvate + H2O + CO2 (R01373, EC 4.2.1.51). Catalysed by prephenate dehydratase: CH52_09345.
3) Phenylpyruvate => L-Phenylalanine. L-Phenylalanine + 2-Oxoglutarate <=> Phenylpyruvate + L-Glutamate (R00694, EC 2.6.1.9). Catalysed by histidinol-phosphate aminotransferase: CH52_02150, CH52_05625.

## Reaction sequence 16
1) Chorismate => Prephenate. Reaction R01715 (CH52_10850, CH52_10420), as in step 1 of reaction sequence 15.
2) Prephenate => 3-(4-Hydroxyphenyl)pyruvate. Prephenate + NAD+ <=> 3-(4-Hydroxyphenyl)pyruvate + CO2 + NADH + H+ (R01728, EC 1.3.1.12). Catalysed by prephenate dehydrogenase: CH52_12240.
3) 3-(4-Hydroxyphenyl)pyruvate => L-Tyrosine. L-Tyrosine + 2-Oxoglutarate <=> 3-(4-Hydroxyphenyl)pyruvate + L-Glutamate (R00734, EC 2.6.1.9). Catalysed by histidinol-phosphate aminotransferase: CH52_02150, CH52_05625.

## Reaction sequence 17 (genes listed for only part of it)
1) Pyruvate => (R)-2-Methylmalate. Reaction R07399. No gene is listed for this step.
2) (R)-2-Methylmalate => 2-Methylmaleate. (R)-2-Methylmalate <=> 2-Methylmaleate + H2O (R03896, EC 4.2.1.35). Catalysed by 3-isopropylmalate/(R)-2-methylmalate dehydratase large subunit: CH52_08700; 3-isopropylmalate/(R)-2-methylmalate dehydratase small subunit: leuD (CH52_08695).
3) 2-Methylmaleate => D-erythro-3-Methylmalate. 2-Methylmaleate + H2O <=> D-erythro-3-Methylmalate (R03898, EC 4.2.1.35). Catalysed by 3-isopropylmalate/(R)-2-methylmalate dehydratase large subunit: CH52_08700; 3-isopropylmalate/(R)-2-methylmalate dehydratase small subunit: leuD.
4) D-erythro-3-Methylmalate => 2-Oxobutanoate. 2-Oxobutanoate + CO2 + NADH + H+ <=> D-erythro-3-Methylmalate + NAD+ (R00994, EC 1.1.1.85). Catalysed by 3-isopropylmalate dehydrogenase: CH52_08705.

## Further reactions
* N-Succinyl-LL-2,6-diaminoheptanedioate => LL-2,6-Diaminoheptanedioate. N-Succinyl-LL-2,6-diaminoheptanedioate + H2O <=> Succinate + LL-2,6-Diaminoheptanedioate (R02734, EC 3.5.1.18). Catalysed by succinyl-diaminopimelate desuccinylase: CH52_08865, CH52_10350.
* L-Threonine => 2-Oxobutanoate. L-Threonine <=> 2-Oxobutanoate + Ammonia (R00996, EC 4.3.1.19). Catalysed by threonine dehydratase: CH52_08690, CH52_11880.
* L-Arginine => L-Ornithine + Urea. L-Arginine + H2O <=> L-Ornithine + Urea (R00551, EC 3.5.3.1). Catalysed by arginase: CH52_08165.
* O-Phospho-L-homoserine => L-Threonine. O-Phospho-L-homoserine + H2O <=> L-Threonine + Orthophosphate (R01466, EC 4.2.3.1). Catalysed by threonine synthase: CH52_12420.
* (S)-1-Pyrroline-5-carboxylate => L-Proline. L-Proline + NADP+ <=> (S)-1-Pyrroline-5-carboxylate + NADPH + H+ (R01251, EC 1.5.1.2). Catalysed by pyrroline-5-carboxylate reductase: CH52_11560.
* 3-Phospho-D-glycerate <=> 3-Phosphonooxypyruvate. 3-Phospho-D-glycerate + NAD+ <=> 3-Phosphonooxypyruvate + NADH + H+ (R01513, EC 1.1.1.95). Catalysed by D-3-phosphoglycerate dehydrogenase / 2-oxoglutarate reductase: CH52_10490.
* L-Arogenate => L-Phenylalanine. L-Arogenate <=> L-Phenylalanine + H2O + CO2 (R00691, EC 4.2.1.51). Catalysed by prephenate dehydratase: CH52_09345.
* D-Ribose 5-phosphate => 5-Phospho-alpha-D-ribose 1-diphosphate. ATP + D-Ribose 5-phosphate <=> AMP + 5-Phospho-alpha-D-ribose 1-diphosphate (R01049, EC 2.7.6.1). Catalysed by ribose-phosphate pyrophosphokinase: CH52_03335.
* Pyruvate => Oxaloacetate. ATP + Pyruvate + HCO3- <=> ADP + Orthophosphate + Oxaloacetate (R00344, EC 6.4.1.1). Catalysed by pyruvate carboxylase: CH52_00315.
* 3-Methyl-2-oxobutanoic acid => alpha-Isopropylmalate. alpha-Isopropylmalate + CoA <=> Acetyl-CoA + 3-Methyl-2-oxobutanoic acid + H2O (R01213, EC 2.3.3.13). Catalysed by 2-isopropylmalate synthase: CH52_00995, CH52_08710.
* alpha-Isopropylmalate => (2R,3S)-3-Isopropylmalate. (2R,3S)-3-Isopropylmalate <=> alpha-Isopropylmalate (R10170, EC 4.2.1.33). Catalysed by 3-isopropylmalate/(R)-2-methylmalate dehydratase large subunit: CH52_08700; 3-isopropylmalate/(R)-2-methylmalate dehydratase small subunit: leuD.
* (2R,3S)-3-Isopropylmalate => 4-Methyl-2-oxopentanoate. (2R,3S)-3-Isopropylmalate + NAD+ <=> 4-Methyl-2-oxopentanoate + CO2 + NADH + H+ (R10052, EC 1.1.1.85). Catalysed by 3-isopropylmalate dehydrogenase: CH52_08705.
* L-Glutamate => L-Glutamine. ATP + L-Glutamate + Ammonia <=> ADP + Orthophosphate + L-Glutamine (R00253, EC 6.3.1.2). Catalysed by glutamine synthetase: CH52_12545.
* L-Glutamine => L-Glutamate. 2 L-Glutamate + NADP+ <=> L-Glutamine + 2-Oxoglutarate + NADPH + H+ (R00114, EC 1.4.1.13). Catalysed by glutamate synthase (NADPH) large chain: CH52_03495; glutamate synthase (NADPH) small chain: CH52_03490.
* L-Threonine <=> Glycine. L-Threonine <=> Glycine + Acetaldehyde (R00751, EC 4.1.2.48). Catalysed by threonine aldolase: CH52_12485.
* Glycine <=> L-Serine. 5,10-Methylenetetrahydrofolate + Glycine + H2O <=> Tetrahydrofolate + L-Serine (R00945, EC 2.1.2.1). Catalysed by glycine hydroxymethyltransferase: CH52_08395.
* L-Serine => Pyruvate. L-Serine <=> Pyruvate + Ammonia (R00220, EC 4.3.1.17, 4.3.1.19). Catalysed by L-serine dehydratase: CH52_06345, CH52_06350; threonine dehydratase: CH52_08690, CH52_11880.
* (S)-1-Pyrroline-5-carboxylate => L-Proline. L-Proline + NAD+ <=> (S)-1-Pyrroline-5-carboxylate + NADH + H+ (R01248, EC 1.5.1.2). Catalysed by pyrroline-5-carboxylate reductase: CH52_11560.
* O-Phospho-L-serine => L-Cysteine. O-Phospho-L-serine + Hydrogen sulfide <=> L-Cysteine + Orthophosphate (R07274, EC 2.5.1.47). Catalysed by cysteine synthase: CH52_03270.
* L-Histidinol => L-Histidine. L-Histidinol + 2 NAD+ + H2O <=> L-Histidine + 2 NADH + 2 H+ (R01158, EC 1.1.1.23). Catalysed by histidinol dehydrogenase: CH52_05620.
* L-Leucine <=> 4-Methyl-2-oxopentanoate. L-Leucine + 2-Oxoglutarate <=> 4-Methyl-2-oxopentanoate + L-Glutamate (R01090, EC 2.6.1.42). Catalysed by branched-chain amino acid aminotransferase: CH52_02985.

Name of this pathway: Biosynthesis of amino acids - Staphylococcus aureus 502A
KEGG pathway saud01230
Class: Pathway map

This map presents a modular architecture of the biosynthesis pathways of twenty amino acids, which may be viewed as consisting of the core part and its extensions. The core part is the KEGG module for conversion of three-carbon compounds from glyceraldehyde-3P to pyruvate, together with the pathways around serine and glycine. This KEGG module is the most conserved one in the KEGG MODULE database and is found in almost all the completely sequenced genomes. The extensions are the pathways containing the reaction modules RM001, RM033, RM032, and RM002 for biosynthesis of branched-chain amino acids (left) and basic amino acids (bottom), and the pathways for biosynthesis of histidine and aromatic amino acids (top right). It is interesting to note that the so-called essential amino acids that cannot be synthesized in human and other organisms generally appear in these extensions. Furthermore, the bottom extension of basic amino acids appears to be most divergent containing multiple pathways for lysine biosynthesis and multiple gene sets for arginine biosynthesis.

## Modules complete in this genome
* Valine/isoleucine biosynthesis, pyruvate => valine / 2-oxobutanoate => isoleucine (M00019)
* Cysteine biosynthesis, serine => cysteine (M00021)
* Shikimate pathway, phosphoenolpyruvate + erythrose-4P => chorismate (M00022)
* Tryptophan biosynthesis, chorismate => tryptophan (M00023)
* Formaldehyde assimilation, ribulose monophosphate pathway (M00345)
* Citrate cycle, first carbon oxidation, oxaloacetate => 2-oxoglutarate (M00010)
* Glycolysis, core module involving three-carbon compounds (M00002)
* PRPP biosynthesis, ribose-5P => PRPP (M00005)
* Pentose phosphate pathway, non-oxidative phase, fructose-6P => ribose-5P (M00007)
* Methionine biosynthesis, aspartate => homoserine => methionine (M00017)
* Threonine biosynthesis, aspartate => homoserine => threonine (M00018)
* Isoleucine biosynthesis, threonine => 2-oxobutanoate => isoleucine (M00570)
* Pentose phosphate pathway, archaea, fructose-6P => ribose-5P (M00580)
* Leucine biosynthesis, 2-oxoisovalerate => 2-oxoisocaproate (M00432)
* Arginine biosynthesis, ornithine => arginine (M00844)
